Pathway: 2-Oxocarboxylic acid metabolism - Halorubrum salinarum
KEGG pathway hsai01210
Organism: Halorubrum salinarum (Prokaryotes > Archaea > Methanobacteriota > Halorubrum)
Projected from a reference pathway through KEGG orthologs, so not all of it need apply to this organism.
Class: Pathway map

2-Oxocarboxylic acids, also called 2-oxo acids and alpha-keto acids, are the most elementary set of metabolites that includes pyruvate (2-oxopropanoate), 2-oxobutanoate, oxaloacetate (2-oxosuccinate) and 2-oxoglutarate. This diagram illustrates the architecture of chain extension and modification reaction modules for 2-oxocarboxylic acids. The chain extension module RM001 is a tricarboxylic pathway where acetyl-CoA derived carbon is used to extend the chain length by one. The chain modification modules RM002 (including RM032) and RM033, together with a reductive amination step (RC00006 or RC00036), generate basic and branched-chain amino acids, respectively. The modification module RM030 is used in the biosynthesis of glucosinolates, a class of plant secondary metabolites, for conversion to oxime followed by addition of thio-glucose moiety. Furthermore, the chain extension from 2-oxoadipate to 2-oxosuberate is followed by coenzyme B biosynthesis in methonogenic archaea.

## Valine/isoleucine biosynthesis, pyruvate => valine / 2-oxobutanoate => isoleucine (module M00019, complete in this genome)
1. Pyruvate => (S)-2-Acetolactate. (S)-2-Acetolactate + CO2 <=> 2 Pyruvate (R00226, EC 2.2.1.6). Catalysed by acetolactate synthase I/II/III large subunit: ilvB (HPS36_00850), HPS36_12560; acetolactate synthase I/III small subunit: ilvN (HPS36_00845).
2. (S)-2-Acetolactate <=> 3-Hydroxy-3-methyl-2-oxobutanoic acid (R05071, EC 1.1.1.86). Catalysed by ketol-acid reductoisomerase: ilvC (HPS36_00840).
3. 3-Hydroxy-3-methyl-2-oxobutanoic acid => (R)-2,3-Dihydroxy-3-methylbutanoate. (R)-2,3-Dihydroxy-3-methylbutanoate + NADP+ <=> 3-Hydroxy-3-methyl-2-oxobutanoic acid + NADPH + H+ (R04440, EC 1.1.1.86). Catalysed by ketol-acid reductoisomerase: ilvC.
* Alternative to steps 2-3: (S)-2-Acetolactate => (R)-2,3-Dihydroxy-3-methylbutanoate. (R)-2,3-Dihydroxy-3-methylbutanoate + NADP+ <=> (S)-2-Acetolactate + NADPH + H+ (R04439, EC 1.1.1.86). Catalysed by ketol-acid reductoisomerase: ilvC.
4. (R)-2,3-Dihydroxy-3-methylbutanoate => 3-Methyl-2-oxobutanoic acid. (R)-2,3-Dihydroxy-3-methylbutanoate <=> 3-Methyl-2-oxobutanoic acid + H2O (R04441, EC 4.2.1.9). Catalysed by dihydroxy-acid dehydratase: ilvD (HPS36_14100).
5. 3-Methyl-2-oxobutanoic acid <=> L-Valine. L-Valine + 2-Oxoglutarate <=> 3-Methyl-2-oxobutanoic acid + L-Glutamate (R01214, EC 2.6.1.42). Catalysed by branched-chain amino acid aminotransferase: HPS36_03350, HPS36_05615.
6. New starting compound: 2-Oxobutanoate => (S)-2-Aceto-2-hydroxybutanoate. Pyruvate + 2-Oxobutanoate <=> (S)-2-Aceto-2-hydroxybutanoate + CO2 (R08648, EC 2.2.1.6). Catalysed by acetolactate synthase I/II/III large subunit: ilvB, HPS36_12560; acetolactate synthase I/III small subunit: ilvN.
7. (S)-2-Aceto-2-hydroxybutanoate <=> (R)-3-Hydroxy-3-methyl-2-oxopentanoate (R05069, EC 1.1.1.86). Catalysed by ketol-acid reductoisomerase: ilvC.
8. (R)-3-Hydroxy-3-methyl-2-oxopentanoate => (R)-2,3-Dihydroxy-3-methylpentanoate. (R)-2,3-Dihydroxy-3-methylpentanoate + NADP+ <=> (R)-3-Hydroxy-3-methyl-2-oxopentanoate + NADPH + H+ (R05068, EC 1.1.1.86). Catalysed by ketol-acid reductoisomerase: ilvC.
9. (R)-2,3-Dihydroxy-3-methylpentanoate => (S)-3-Methyl-2-oxopentanoic acid. (R)-2,3-Dihydroxy-3-methylpentanoate <=> (S)-3-Methyl-2-oxopentanoic acid + H2O (R05070, EC 4.2.1.9). Catalysed by dihydroxy-acid dehydratase: ilvD.
10. (S)-3-Methyl-2-oxopentanoic acid <=> L-Isoleucine. L-Isoleucine + 2-Oxoglutarate <=> (S)-3-Methyl-2-oxopentanoic acid + L-Glutamate (R02199, EC 2.6.1.42). Catalysed by branched-chain amino acid aminotransferase: HPS36_03350, HPS36_05615.

## Citrate cycle, first carbon oxidation, oxaloacetate => 2-oxoglutarate (module M00010, complete in this genome)
1. Oxaloacetate + Acetyl-CoA => Citrate. Citrate + CoA <=> Acetyl-CoA + H2O + Oxaloacetate (R00351, EC 2.3.3.5). Catalysed by 2-methylcitrate synthase: HPS36_02430.
2. Citrate => Isocitrate. Citrate <=> cis-Aconitate + H2O (R01325, EC 4.2.1.3). Catalysed by aconitate hydratase A / 2-methylisocitrate dehydratase: HPS36_06160, acnA (HPS36_16575). Then: Isocitrate <=> cis-Aconitate + H2O (R01900, EC 4.2.1.3). Catalysed by aconitate hydratase A / 2-methylisocitrate dehydratase: HPS36_06160, acnA. Alternatively: Citrate <=> Isocitrate (R01324, EC 4.2.1.3). Catalysed by aconitate hydratase A / 2-methylisocitrate dehydratase: HPS36_06160, acnA.
3. Isocitrate => 2-Oxoglutarate. Isocitrate + NADP+ <=> Oxalosuccinate + NADPH + H+ (R01899, EC 1.1.1.42). Catalysed by isocitrate dehydrogenase: icd (HPS36_08685). Then: Oxalosuccinate <=> 2-Oxoglutarate + CO2 (R00268, EC 1.1.1.42). Catalysed by isocitrate dehydrogenase: icd. Alternatively: Isocitrate + NADP+ <=> 2-Oxoglutarate + CO2 + NADPH + H+ (R00267, EC 1.1.1.42). Catalysed by isocitrate dehydrogenase: icd.

## Ornithine biosynthesis, mediated by LysW, glutamate => ornithine (module M00763, complete in this genome)
1. L-Glutamate => LysW-L-glutamate. L-Glutamate + alpha-Aminoadipate carrier protein LysW + ATP <=> LysW-L-glutamate + ADP + Orthophosphate (R10929, EC 6.3.2.60). Catalysed by glutamate---[amino group carrier protein] ligase: lysX (HPS36_07360).
2. LysW-L-glutamate => LysW-L-glutamyl 5-phosphate. LysW-L-glutamate + ATP <=> LysW-L-glutamyl 5-phosphate + ADP (R10930, EC 2.7.2.19). Catalysed by [amino group carrier protein]-L-2-aminoadipate/L-glutamate 6-kinase: HPS36_07350.
3. LysW-L-glutamyl 5-phosphate => LysW-L-glutamate 5-semialdehyde. LysW-L-glutamyl 5-phosphate + NADPH + H+ <=> LysW-L-glutamate 5-semialdehyde + NADP+ + Orthophosphate (R10931, EC 1.2.1.106). Catalysed by [amino group carrier protein]-6-phospho-L-2-aminoadipate/5-phospho-L-glutamate reductase: HPS36_07355.
4. LysW-L-glutamate 5-semialdehyde => LysW-L-ornithine. LysW-L-glutamate 5-semialdehyde + L-Glutamate <=> LysW-L-ornithine + 2-Oxoglutarate (R10932, EC 2.6.1.-). Catalysed by [amino-group carrier protein]-gamma-(L-lysyl/L-ornithyl)-L-glutamate aminotransferase: HPS36_07345.
5. LysW-L-ornithine => L-Ornithine. LysW-L-ornithine + H2O <=> L-Ornithine + alpha-Aminoadipate carrier protein LysW (R10933, EC 3.5.1.132). Catalysed by [amino group carrier protein]-lysine/ornithine hydrolase: HPS36_07340.

## Isoleucine biosynthesis, pyruvate => 2-oxobutanoate (module M00535, complete in this genome)
1. Pyruvate => (R)-2-Methylmalate. Acetyl-CoA + Pyruvate + H2O <=> (R)-2-Methylmalate + CoA (R07399, EC 2.3.3.21). Catalysed by (R)-citramalate synthase: HPS36_05245.
2. (R)-2-Methylmalate => 2-Methylmaleate. (R)-2-Methylmalate <=> 2-Methylmaleate + H2O (R03896, EC 4.2.1.35). Catalysed by 3-isopropylmalate/(R)-2-methylmalate dehydratase large subunit: leuC (HPS36_00835); 3-isopropylmalate/(R)-2-methylmalate dehydratase small subunit: leuD (HPS36_00830).
3. 2-Methylmaleate => D-erythro-3-Methylmalate. 2-Methylmaleate + H2O <=> D-erythro-3-Methylmalate (R03898, EC 4.2.1.35). Catalysed by 3-isopropylmalate/(R)-2-methylmalate dehydratase large subunit: leuC; 3-isopropylmalate/(R)-2-methylmalate dehydratase small subunit: leuD.
4. D-erythro-3-Methylmalate => 2-Oxobutanoate. 2-Oxobutanoate + CO2 + NADH + H+ <=> D-erythro-3-Methylmalate + NAD+ (R00994, EC 1.1.1.85). Catalysed by 3-isopropylmalate dehydrogenase: HPS36_00825.

## Leucine biosynthesis, 2-oxoisovalerate => 2-oxoisocaproate (module M00432, complete in this genome)
1. 3-Methyl-2-oxobutanoic acid + Acetyl-CoA => alpha-Isopropylmalate. alpha-Isopropylmalate + CoA <=> Acetyl-CoA + 3-Methyl-2-oxobutanoic acid + H2O (R01213, EC 2.3.3.13). Catalysed by 2-isopropylmalate synthase: HPS36_00855.
2. alpha-Isopropylmalate => (2R,3S)-3-Isopropylmalate. alpha-Isopropylmalate <=> 2-Isopropylmaleate + H2O (R03968, EC 4.2.1.33). Catalysed by 3-isopropylmalate/(R)-2-methylmalate dehydratase large subunit: leuC; 3-isopropylmalate/(R)-2-methylmalate dehydratase small subunit: leuD. Then: (2R,3S)-3-Isopropylmalate <=> 2-Isopropylmaleate + H2O (R04001, EC 4.2.1.33). Catalysed by 3-isopropylmalate/(R)-2-methylmalate dehydratase large subunit: leuC; 3-isopropylmalate/(R)-2-methylmalate dehydratase small subunit: leuD.
3. (2R,3S)-3-Isopropylmalate => 4-Methyl-2-oxopentanoate. (2R,3S)-3-Isopropylmalate + NAD+ <=> (2S)-2-Isopropyl-3-oxosuccinate + NADH + H+ (R04426, EC 1.1.1.85). Catalysed by 3-isopropylmalate dehydrogenase: HPS36_00825. Then: 4-Methyl-2-oxopentanoate + CO2 <=> (2S)-2-Isopropyl-3-oxosuccinate (R01652). Non-enzymatic.

## Lysine biosynthesis, mediated by LysW, 2-aminoadipate => lysine (module M00031, partly present)
1. L-2-Aminoadipate => LysW-gamma-L-alpha-aminoadipate. Reaction R09775. No gene is listed for this step.
2. LysW-gamma-L-alpha-aminoadipate => LysW-gamma-L-alpha-aminoadipyl 6-phosphate. LysW-gamma-L-alpha-aminoadipate + ATP <=> LysW-gamma-L-alpha-aminoadipyl 6-phosphate + ADP (R09776, EC 2.7.2.17). Catalysed by [amino group carrier protein]-L-2-aminoadipate/L-glutamate 6-kinase: HPS36_07350.
3. LysW-gamma-L-alpha-aminoadipyl 6-phosphate => LysW-gamma-L-alpha-aminoadipate 6-semialdehyde. LysW-gamma-L-alpha-aminoadipyl 6-phosphate + NADPH + H+ <=> LysW-gamma-L-alpha-aminoadipate 6-semialdehyde + NADP+ + Orthophosphate (R09777, EC 1.2.1.103). Catalysed by [amino group carrier protein]-6-phospho-L-2-aminoadipate/5-phospho-L-glutamate reductase: HPS36_07355.
4. LysW-gamma-L-alpha-aminoadipate 6-semialdehyde => LysW-gamma-L-lysine. LysW-gamma-L-alpha-aminoadipate 6-semialdehyde + L-Glutamate <=> LysW-gamma-L-lysine + 2-Oxoglutarate (R09778, EC 2.6.1.118). Catalysed by [amino-group carrier protein]-gamma-(L-lysyl/L-ornithyl)-L-glutamate aminotransferase: HPS36_07345.
5. LysW-gamma-L-lysine => L-Lysine. LysW-gamma-L-lysine + H2O <=> L-Lysine + alpha-Aminoadipate carrier protein LysW (R09779, EC 3.5.1.130). Catalysed by [amino group carrier protein]-lysine/ornithine hydrolase: HPS36_07340.

## Further reactions
* N-Acetylornithine => L-Ornithine. N-Acetylornithine + H2O <=> Acetate + L-Ornithine (R00669, EC 3.5.1.16). Catalysed by acetylornithine deacetylase: HPS36_07145, HPS36_13935.
* L-Aspartate => 4-Phospho-L-aspartate. ATP + L-Aspartate <=> ADP + 4-Phospho-L-aspartate (R00480, EC 2.7.2.4). Catalysed by aspartate kinase: HPS36_06850.
* 4-Phospho-L-aspartate => L-Aspartate 4-semialdehyde. L-Aspartate 4-semialdehyde + Orthophosphate + NADP+ <=> 4-Phospho-L-aspartate + NADPH + H+ (R02291, EC 1.2.1.11). Catalysed by aspartate-semialdehyde dehydrogenase: asd (HPS36_11450).
* Links 2-Oxoglutarate + L-Phenylalanine and L-Glutamate + Phenylpyruvate. L-Phenylalanine + 2-Oxoglutarate <=> Phenylpyruvate + L-Glutamate (R00694, EC 2.6.1.1). Catalysed by aspartate aminotransferase: HPS36_01520, HPS36_13345.
* Links 2-Oxoglutarate + L-Tyrosine and L-Glutamate + 3-(4-Hydroxyphenyl)pyruvate. L-Tyrosine + 2-Oxoglutarate <=> 3-(4-Hydroxyphenyl)pyruvate + L-Glutamate (R00734, EC 2.6.1.1). Catalysed by aspartate aminotransferase: HPS36_01520, HPS36_13345.
* 2-Oxoglutarate => Succinyl-CoA. 2 Reduced ferredoxin + Succinyl-CoA + CO2 + 2 H+ <=> 2 Oxidized ferredoxin + 2-Oxoglutarate + CoA (R01197, EC 1.2.7.11, 1.2.7.3). Catalysed by 2-oxoglutarate/2-oxoacid ferredoxin oxidoreductase subunit alpha: HPS36_02415; 2-oxoglutarate/2-oxoacid ferredoxin oxidoreductase subunit beta: HPS36_02420.
* 2-Oxoglutarate => Succinyl-CoA. 2-Oxoglutarate + CoA + NAD+ <=> Succinyl-CoA + CO2 + NADH + H+ (R08549, EC 1.2.1.105). Catalysed by dihydrolipoyl dehydrogenase: lpdA (HPS36_06015).
* 2-Oxoadipate => Glutaryl-CoA. 2-Oxoadipate + CoA + NAD+ <=> Glutaryl-CoA + CO2 + NADH + H+ (R01933, EC 1.2.1.-). Catalysed by dihydrolipoyl dehydrogenase: lpdA.
* Pyruvate => Acetyl-CoA. Pyruvate + CoA + NAD+ <=> Acetyl-CoA + CO2 + NADH + H+ (R00209, EC 1.2.1.104). Catalysed by pyruvate dehydrogenase E1 component subunit alpha: HPS36_01820, pdhA (HPS36_06030); pyruvate dehydrogenase E1 component subunit beta: HPS36_06025; dihydrolipoyl dehydrogenase: lpdA; pyruvate dehydrogenase E2 component (dihydrolipoyllysine-residue acetyltransferase): HPS36_06020.
* Pyruvate => Acetyl-CoA. 2 Reduced ferredoxin + Acetyl-CoA + CO2 + 2 H+ <=> 2 Oxidized ferredoxin + Pyruvate + CoA (R01196, EC 1.2.7.1, 1.2.7.11). Catalysed by pyruvate ferredoxin oxidoreductase alpha subunit: HPS36_02265; pyruvate ferredoxin oxidoreductase beta subunit: HPS36_02270; 2-oxoglutarate/2-oxoacid ferredoxin oxidoreductase subunit alpha: HPS36_02415; 2-oxoglutarate/2-oxoacid ferredoxin oxidoreductase subunit beta: HPS36_02420.
* 3-Methyl-2-oxobutanoic acid => 2-Methylpropanoyl-CoA. 3-Methyl-2-oxobutanoic acid + CoA + NAD+ <=> 2-Methylpropanoyl-CoA + CO2 + NADH + H+ (R01210, EC 1.2.1.25). Catalysed by dihydrolipoyl dehydrogenase: lpdA.
* 2-Oxobutanoate => Propanoyl-CoA. 2 Oxidized ferredoxin + 2-Oxobutanoate + CoA <=> 2 Reduced ferredoxin + Propanoyl-CoA + CO2 + 2 H+ (R01199, EC 1.2.7.1). Catalysed by pyruvate ferredoxin oxidoreductase alpha subunit: HPS36_02265; pyruvate ferredoxin oxidoreductase beta subunit: HPS36_02270.
* 2-Oxobutanoate <=> (S)-2-Aminobutanoate. (S)-2-Aminobutanoate + 2-Oxoglutarate <=> 2-Oxobutanoate + L-Glutamate (R10991, EC 2.6.1.42). Catalysed by branched-chain amino acid aminotransferase: HPS36_03350, HPS36_05615.
* (S)-3-Methyl-2-oxopentanoic acid => (S)-2-Methylbutanoyl-CoA. (S)-3-Methyl-2-oxopentanoic acid + CoA + NAD+ <=> (S)-2-Methylbutanoyl-CoA + CO2 + NADH + H+ (R03171, EC 1.2.1.25). Catalysed by dihydrolipoyl dehydrogenase: lpdA.
* Oxaloacetate <=> L-Aspartate. L-Aspartate + 2-Oxoglutarate <=> Oxaloacetate + L-Glutamate (R00355, EC 2.6.1.1). Catalysed by aspartate aminotransferase: HPS36_01520, HPS36_13345.
* alpha-Isopropylmalate => (2R,3S)-3-Isopropylmalate. (2R,3S)-3-Isopropylmalate <=> alpha-Isopropylmalate (R10170, EC 4.2.1.33). Catalysed by 3-isopropylmalate/(R)-2-methylmalate dehydratase large subunit: leuC; 3-isopropylmalate/(R)-2-methylmalate dehydratase small subunit: leuD.
* (2R,3S)-3-Isopropylmalate => 4-Methyl-2-oxopentanoate. (2R,3S)-3-Isopropylmalate + NAD+ <=> 4-Methyl-2-oxopentanoate + CO2 + NADH + H+ (R10052, EC 1.1.1.85). Catalysed by 3-isopropylmalate dehydrogenase: HPS36_00825.
* 4-Methyl-2-oxopentanoate <=> L-Leucine. L-Leucine + 2-Oxoglutarate <=> 4-Methyl-2-oxopentanoate + L-Glutamate (R01090, EC 2.6.1.42). Catalysed by branched-chain amino acid aminotransferase: HPS36_03350, HPS36_05615.
* 4-Methyl-2-oxopentanoate => 3-Methylbutanoyl-CoA. 4-Methyl-2-oxopentanoate + CoA + NAD+ <=> 3-Methylbutanoyl-CoA + CO2 + NADH + H+ (R01651, EC 1.2.1.25). Catalysed by dihydrolipoyl dehydrogenase: lpdA.
* L-Alanine <=> Pyruvate. L-Alanine + Glyoxylate <=> Pyruvate + Glycine (R00369, EC 2.6.1.44). Catalysed by alanine-glyoxylate transaminase / serine-glyoxylate transaminase / serine-pyruvate transaminase: HPS36_14855.
* 2-(2'-Methylthio)ethylmalic acid <=> 3-(2'-Methylthio)ethylmalic acid (R08620, EC 4.2.1.170). Catalysed by 3-isopropylmalate/(R)-2-methylmalate dehydratase large subunit: leuC.
* Links 2-Oxo-5-methylthiopentanoic acid and Homomethionine. 2-Oxo-5-methylthiopentanoic acid + L-Amino acid <=> Homomethionine + 2-Oxo acid (R08622, EC 2.6.1.-). Catalysed by branched-chain amino acid aminotransferase: HPS36_03350, HPS36_05615.
* 2-(3'-Methylthio)propylmalic acid <=> 3-(3'-Methylthio)propylmalic acid (R08624, EC 4.2.1.170). Catalysed by 3-isopropylmalate/(R)-2-methylmalate dehydratase large subunit: leuC.
* Links 2-Oxo-6-methylthiohexanoic acid and Dihomomethionine. 2-Oxo-6-methylthiohexanoic acid + L-Amino acid <=> Dihomomethionine + 2-Oxo acid (R08626, EC 2.6.1.-). Catalysed by branched-chain amino acid aminotransferase: HPS36_03350, HPS36_05615.
* 2-(4'-Methylthio)butylmalic acid <=> 3-(4'-Methylthio)butylmalic acid (R08628, EC 4.2.1.170). Catalysed by 3-isopropylmalate/(R)-2-methylmalate dehydratase large subunit: leuC.
* 2-(5'-Methylthio)pentylmalic acid <=> 3-(5'-Methylthio)pentylmalic acid (R08634, EC 4.2.1.170). Catalysed by 3-isopropylmalate/(R)-2-methylmalate dehydratase large subunit: leuC.
* 2-(6'-Methylthio)hexylmalic acid <=> 3-(6'-Methylthio)hexylmalic acid (R08641, EC 4.2.1.170). Catalysed by 3-isopropylmalate/(R)-2-methylmalate dehydratase large subunit: leuC.
* 2-(7'-Methylthio)heptylmalic acid <=> 3-(7'-Methylthio)heptylmalic acid (R08645, EC 4.2.1.170). Catalysed by 3-isopropylmalate/(R)-2-methylmalate dehydratase large subunit: leuC.

## Modules complete in this genome
* Valine/isoleucine biosynthesis, pyruvate => valine / 2-oxobutanoate => isoleucine (M00019)
* Citrate cycle, first carbon oxidation, oxaloacetate => 2-oxoglutarate (M00010)
* Citrate cycle, second carbon oxidation, 2-oxoglutarate => oxaloacetate (M00011)
* Ornithine biosynthesis, mediated by LysW, glutamate => ornithine (M00763)
* Isoleucine biosynthesis, pyruvate => 2-oxobutanoate (M00535)
* Leucine biosynthesis, 2-oxoisovalerate => 2-oxoisocaproate (M00432)
* Pyruvate oxidation, pyruvate => acetyl-CoA (M00307)

## Related pathways
* Citrate cycle (TCA cycle); Arginine biosynthesis; Alanine, aspartate and glutamate metabolism; Glycine, serine and threonine metabolism; Cysteine and methionine metabolism; Valine, leucine and isoleucine biosynthesis; Lysine biosynthesis; Lysine degradation; Pyruvate metabolism; Propanoate metabolism; Methane metabolism
